creinhardtii (AuReMe/aureme_docker), a genome-scale metabolic model of Chlamydomonas reinhardtii: subsystems with one or two reactions

ATP maintenance
1. Non-growth associated ATP maintenance (ATPM_NGAM)
   ATP + H2O → ADP + Phosphate + H+  (cytosol)

Callose biosynthesis
1. Callose synthase (CALLOSES)
   2 UDP-glucose + H2O → 2 UDP + 1,3-beta-D-Glucan (Callose) + 2 H+  (cytosol)
   Genes: Cre03.g185350.t1.1 or Cre03.g185000.t1.1 or Cre04.g214650.t1.1 or Cre03.g183700.t1.1 or Cre06.g302050.t1.2 or Cre13.g574900.t1.2 or Cre03.g198200.t1.1
2. Callose synthase (CALLOSESf)
   2 UDP-glucose + H2O → 2 UDP + 1,3-beta-D-Glucan (Callose) + 2 H+  (flagellum)
   Genes: Cre13.g574900.t1.2

Glyoxylate and dicarboxylate metabolism
1. hydrogen-peroxide:hydrogen-peroxide oxidoreductase (CAT), EC 1.11.1.21, 1.11.1.6
   2 Hydrogen peroxide + O2 →  (cytosol)
   Genes: Cre09.g417150.t1.2 or Cre01.g045700.t1.1

High-mannose type N-glycan biosynthesis
1. mannosyl-oligosaccharide 1,2-alpha-mannosidase (asnglcnacglcnacman(man(manman)man)manmanman) (MM3)
   H2O + Asn(-b1)GlcNAc(4-b1)GlcNAc(4-b1)Man[(6-a1)Man[(6-a1)Man(2-a1)Man](3-a1)Man(2-a1)Man](3-a1)Man(2-a1)Man(2-a1)Man → D-Mannose + Asn(-b1)GlcNAc(4-b1)GlcNAc(4-b1)Man[(6-a1)Man[(6-a1)Man(2-a1)Man](3-a1)Man](3-a1)Man(2-a1)Man(2-a1)Man  (cytosol)
   Genes: (Cre07.g336600.t1.1 or Cre07.g336600.t2.1) or Cre06.g301600.t1.1
2. GDP-mannose:glycolipid 1,6-alpha-D-mannosyltransferase (asnglcnacglcnacman(man(manman)man)man(man)manman) (GDPMT)
   GDP-D-mannose + Asn(-b1)GlcNAc(4-b1)GlcNAc(4-b1)Man[(6-a1)Man[(6-a1)Man(2-a1)Man](3-a1)Man](3-a1)Man(2-a1)Man(2-a1)Man → GDP + Asn(-b1)GlcNAc(4-b1)GlcNAc(4-b1)Man[(6-a1)Man[(6-a1)Man(2-a1)Man](3-a1)Man](3-a1)Man[(6-a1)Man](2-a1)Man(2-a1)Man + H+  (cytosol)
   Genes: Cre02.g116150.t1.1

Methane metabolism
1. carbon-monoxide:acceptor oxidoreductase (COorr)
   Carbon monoxide + H2O + FAD ⇌ CO2 + FADH2  (cytosol)
   Genes: Cre09.g391450.t1.2 or Cre09.g391650.t1.2
2. methylamine:oxygen oxidoreductase (deaminating) (copper-containing) (MMAor)
   Methylamine + O2 + H2O ⇌ Formaldehyde + Ammonium + Hydrogen peroxide  (cytosol)
   Genes: Cre01.g000650.t1.1 or Cre09.g402515.t1.1

Pentose and glucuronate interconversions
1. ATP:D-xylulose 5-phosphotransferase (XU5PDPT)
   ATP + D-Xylulose → ADP + D-Xylulose 5-phosphate + H+  (cytosol)
   Genes: Cre07.g321100.t1.2
2. UTP:1-phospho-alpha-D-glucuronate uridylyltransferase (GLCUR1PUT)
   UTP + D-Glucuronate 1-phosphate → Diphosphate + UDP-D-glucuronate  (cytosol)
   Genes: Cre14.g621751.t1.1

Protein synthesis
1. incorporation of asn-L residue into a protein (PS_asn_L_c)
   L-Asparagine → protein-linked asparagine residue (N-glycosylation site) + H2O  (cytosol)

Tryptophan metabolism
1. L-tryptophan:oxygen 2,3-oxidoreductase (decyclizing) (TRP23or)
   L-Tryptophan + O2 → L-Formylkynurenine  (cytosol)
   Genes: (Cre17.g710200.t1.1 or Cre17.g710200.t2.1) or Cre17.g713700.t1.1